Reactions with no subsystem in an organism or community that the file does not name (part 1 of 2)
Subsystem of L_lactis_310 (DriesClose/Validation-PaRMMoSaHN), a genome-scale metabolic model of an organism or community that the file does not name. It holds 341 reactions and 106 genes.

- Phosphoenolpyruvate [cytosol] + TRHL [extracellular space] => Pyruvate [cytosol] + Trehalose 6-phosphate [cytosol]. trehalose transport via PEP:Pyr PTS, encoded by MAHDIM_03945.
- H+ [extracellular space] + Pyruvate [extracellular space] <=> H+ [cytosol] + Pyruvate [cytosol]. pyruvate reversible transport via proton symport, encoded by MAHDIM_02675.
- Phosphoenolpyruvate [cytosol] + L-Ascorbate [extracellular space] <=> Pyruvate [cytosol] + L-Ascorbate 6-phosphate [cytosol]. L-ascorbate transport via PEP:Pyr PTS (periplasm), encoded by MAHDIM_09160.
- H2O [cytosol] + ATP [cytosol] + L-Glutamate [extracellular space] => Phosphate [cytosol] + H+ [cytosol] + ADP [cytosol] + L-Glutamate [cytosol]. ATP phosphohydrolase (polar-amino-acid-importing) (EC 3.6.3.21), encoded by MAHDIM_10000 or MAHDIM_10005 or MAHDIM_10190.
- L-Glutamate [extracellular space] + H+ [extracellular space] <=> H+ [cytosol] + L-Glutamate [cytosol]. GLUt2, encoded by MAHDIM_06360 or MAHDIM_12460.
- L-Glutamate [extracellular space] + Na+ [extracellular space] <=> L-Glutamate [cytosol] + Na+ [cytosol]. Na+/glutamate symport, encoded by MAHDIM_06360 or MAHDIM_12460.
- 36.5027 H2O + 0.0051655 TPP + 0.0051655 Riboflavin + 41.3099 ATP + 0.0051655 NAD + 0.00729445 Fe2+ + 0.00729445 fe3 + 0.302882 L-Glutamate + 0.302882 L-Glutamine + 0.0051655 GSH + 0.0051655 NADP + 0.0051655 CoA + 0.0434227 UTP + 0.0051655 FAD + 0.0051655 Pyridoxal phosphate + 0.131708 L-Methionine + 0.0051655 S-Adenosyl-L-methionine + 0.25153 L-Serine + 0.310489 L-Alanine + 0.065235 GTP + 0.172124 L-Aspartate + 0.475006 Glycine + 0.37563 L-Lysine + 0.172124 L-Asparagine + 0.00729445 Sulfate + 0.224427 L-Arginine + 0.0401912 CTP + 0.063239 L-Tryptophan + 0.204457 L-Phenylalanine + 0.128855 L-Tyrosine + 0.0660919 L-Cysteine + 0.0051655 Tetrahydrofolate + 0.0051655 10-Formyltetrahydrofolate + 0.0051655 5-Methyltetrahydrofolate + 0.216819 L-Threonine + 0.403208 L-Leucine + 0.0142772 dATP + 0.0051655 Putrescine + 0.0950963 L-Histidine + 0.357086 L-Valine + 0.186864 L-Proline + 0.0277901 dGTP + 0.0142772 TTP + 0.313818 L-Isoleucine + 0.0277901 dCTP + 0.00189232 Bactoprenyl diphosphate + 0.0051655 Heme + 0.00729445 Mn2+ + 0.00729445 Zn2+ + 0.00729445 Co2+ + 0.0051655 Spermidine + 0.0051655 ACP + 0.00729445 Ca2+ + 0.00729445 Cu2+ + 0.00729445 K+ + 0.00729445 Cl- + 0.00729445 Mg + 0.00868943 Phosphatidylglycerol dioctadecanoyl + 0.00189232 glycerol teichoic acid (n=45), linked, unsubstituted + 0.00189232 glycerol teichoic acid (n=45), linked, glucose substituted + 0.00189232 glycerol teichoic acid (n=45), linked, D-ala substituted + 0.00868943 Diisoheptadecanoylphosphatidylglycerol + 0.00868943 Dianteisoheptadecanoylphosphatidylglycerol + 0.0051655 Calomide + 0.0051655 Siroheme + 0.00868943 Stearoylcardiolipin (B. subtilis) + 0.00868943 Isoheptadecanoylcardiolipin (B. subtilis) + 0.00868943 Anteisoheptadecanoylcardiolipin (B. subtilis) + 0.00868943 phosphatidylethanolamine dioctadecanoyl + 0.00868943 Dianteisoheptadecanoylphosphatidylethanolamine + 0.00868943 Diisoheptadecanoylphosphatidylethanolamine + 0.00189232 tcam + 0.00189232 Peptidoglycan polymer (n subunits) + 0.00189232 Stearoyllipoteichoic acid (n=24), linked, unsubstituted + 0.00189232 Isoheptadecanoyllipoteichoic acid (n=24), linked, unsubstituted + 0.00189232 Anteisoheptadecanoyllipoteichoic acid (n=24), linked, unsubstituted + 0.00189232 Stearoyllipoteichoic acid (n=24), linked, glucose substituted + 0.00189232 Isoheptadecanoyllipoteichoic acid (n=24), linked, glucose substituted + 0.00189232 Anteisoheptadecanoyllipoteichoic acid (n=24), linked, glucose substituted + 0.00189232 Stearoyllipoteichoic acid (n=24), linked, N-acetyl-D-glucosamine + 0.00189232 Isoheptadecanoyllipoteichoic acid (n=24), linked, N-acetyl-D-glucosamine + 0.00189232 Anteisoheptadecanoyllipoteichoic acid (n=24), linked, N-acetyl-D-glucosamine + 0.00189232 Stearoyllipoteichoic acid (n=24), linked, D-alanine substituted + 0.00189232 Isoheptadecanoyllipoteichoic acid (n=24), linked, D-alanine substituted + 0.00189232 Anteisoheptadecanoyllipoteichoic acid (n=24), linked, D-alanine substituted => 0.285899 PPi + 41.2497 Phosphate + 41.257 H+ + 41.257 ADP + 0.0051655 apo-ACP + 0.00756929 Peptidoglycan polymer (n-1 subunits) + 0.0051655 Dimethylbenzimidazole + 0.0051655 Cobinamide + Biomass in the cytosol. Bacterial Gram-positive biomass reaction, no gene assigned.
- Nicotinate ribonucleotide + Dimethylbenzimidazole <=> H+ + Niacin + alpha-Ribazole 5'-phosphate in the cytosol. Nicotinate-nucleotide:dimethylbenzimidazole phospho-D-ribosyltransferase (EC 2.4.2.21), no gene assigned.
- H+ [extracellular space] + Niacin [extracellular space] <=> H+ [cytosol] + Niacin [cytosol]. Nicotinic acid transport via proton symport (periplasm), encoded by MAHDIM_06610.
- H2O + alpha-Ribazole 5'-phosphate => Phosphate + alpha-Ribazole in the cytosol. alpha-ribazole 5-phosphate phosphatase (EC 3.1.3.73), no gene assigned.
- alpha-Ribazole + Adenosylcobinamide-GDP <=> H+ + GMP + Calomide in the cytosol. Adenosylcobalamin 5'-phosphate synthase (EC 2.7.8.26), no gene assigned.
- ATP + Cobinamide <=> Triphosphate + Adenosyl cobinamide in the cytosol. ATP:cobinamide Cobeta-adenosyltransferase (EC 2.5.1.17), no gene assigned.
- ATP + Adenosyl cobinamide => H+ + ADP + Adenosyl cobinamide phosphate in the cytosol. Adenosyl cobinamide kinase (EC 2.7.1.156), no gene assigned.
- GTP + Adenosyl cobinamide phosphate <=> PPi + Adenosylcobinamide-GDP in the cytosol. Adenosyl cobinamide phosphate guanyltransferase (EC 2.7.7.62), no gene assigned.
- Undecaprenyl-diphospho-N-acetylmuramoyl--N-acetylglucosamine-L-ala-D-glu-meso-2-6-diaminopimeloyl-D-ala-D-ala + Peptidoglycan polymer (n-1 subunits) <=> Bactoprenyl diphosphate + Peptidoglycan polymer (n subunits) in the cytosol. Peptidoglycan subunit synthesis, no gene assigned.
- H2O [cytosol] + ATP [cytosol] + D-Glucose [extracellular space] => Phosphate [cytosol] + H+ [cytosol] + D-Glucose [cytosol] + ADP [cytosol]. D-Glucose-ABC transport (EC 7.5.2.-), encoded by MAHDIM_02740 or MAHDIM_09235.
- H2O [cytosol] + ATP [cytosol] + L-Aspartate [extracellular space] => Phosphate [cytosol] + H+ [cytosol] + ADP [cytosol] + L-Aspartate [cytosol]. ATP phosphohydrolase (polar-amino-acid-importing) (EC 3.6.3.21), encoded by MAHDIM_10005 or MAHDIM_10190.
- L-Aspartate [extracellular space] + H+ [extracellular space] <=> H+ [cytosol] + L-Aspartate [cytosol]. Aspartate-H+ symport, encoded by MAHDIM_00610 or MAHDIM_06360.
- H2O [cytosol] + ATP [cytosol] + Choline [extracellular space] => Phosphate [cytosol] + H+ [cytosol] + ADP [cytosol] + Choline [cytosol]. choline transport via ABC system, encoded by MAHDIM_02740 or MAHDIM_04960 or MAHDIM_07900 or MAHDIM_07905.
- H2O [cytosol] + ATP [cytosol] + Galactose [extracellular space] => Phosphate [cytosol] + H+ [cytosol] + ADP [cytosol] + Galactose [cytosol]. D-galactose transport via ABC system, encoded by MAHDIM_02740 or MAHDIM_09235.
- Galactose [extracellular space] + H+ [extracellular space] <=> H+ [cytosol] + Galactose [cytosol]. D-galactose transport in via proton symport, encoded by MAHDIM_08170 or MAHDIM_08180 or MAHDIM_11440.
- H2O [cytosol] + ATP [cytosol] + L-Proline [extracellular space] => Phosphate [cytosol] + H+ [cytosol] + ADP [cytosol] + L-Proline [cytosol]. nonpolar-amino-acid-transporting ATPase (EC 3.6.3.22), encoded by MAHDIM_04960 or MAHDIM_04965 or MAHDIM_07900 or MAHDIM_07905 or MAHDIM_10000 or MAHDIM_10190.
- L-Proline [extracellular space] + Na+ [extracellular space] <=> L-Proline [cytosol] + Na+ [cytosol]. Na+/Proline-L symporter, encoded by MAHDIM_02430 or MAHDIM_12460.
- L-Proline [extracellular space] + H+ [extracellular space] <=> H+ [cytosol] + L-Proline [cytosol]. L-proline transport in via proton symport, encoded by MAHDIM_02430 or MAHDIM_12460.
- H+ [extracellular space] + L-Proline [periplasm] <=> H+ [cytosol] + L-Proline [cytosol]. transport of l-proline [extraorganism-cytosol](secondary symport), encoded by MAHDIM_02430 or MAHDIM_12460.
- H2O [cytosol] + ATP [cytosol] + Xylose [extracellular space] => Phosphate [cytosol] + H+ [cytosol] + ADP [cytosol] + Xylose [cytosol]. D-xylose transport via ABC system, encoded by MAHDIM_02740 or MAHDIM_07565 or MAHDIM_09235.
- Xylose [extracellular space] + H+ [extracellular space] <=> H+ [cytosol] + Xylose [cytosol]. D-xylose transport in via proton symport, encoded by MAHDIM_08170 or MAHDIM_08180 or MAHDIM_08195.
- H2O [cytosol] + ATP [cytosol] + L-Valine [extracellular space] => Phosphate [cytosol] + H+ [cytosol] + ADP [cytosol] + L-Valine [cytosol]. nonpolar-amino-acid-transporting ATPase (EC 3.6.3.22), encoded by MAHDIM_10000 or MAHDIM_10190.
- L-Valine [extracellular space] + Na+ [extracellular space] <=> L-Valine [cytosol] + Na+ [cytosol]. L-valine transport in via sodium symport, encoded by MAHDIM_00870 or MAHDIM_03840 or MAHDIM_12460.
- L-Valine [extracellular space] + H+ [extracellular space] <=> H+ [cytosol] + L-Valine [cytosol]. L-valine transport in via proton symport, encoded by MAHDIM_00870 or MAHDIM_03840 or MAHDIM_12460.
- H2O [cytosol] + ATP [cytosol] + Taurine [extracellular space] => Phosphate [cytosol] + H+ [cytosol] + ADP [cytosol] + Taurine [cytosol]. ATP phosphohydrolase (taurine-importing) (EC 3.6.3.36, 3.A.1.17.-), encoded by MAHDIM_09580.
- H2O [cytosol] + ATP [cytosol] + Thiamin [extracellular space] => Phosphate [cytosol] + H+ [cytosol] + ADP [cytosol] + Thiamin [cytosol]. thiamine transport via ABC system (EC 7.6.2.p), encoded by MAHDIM_02270 or MAHDIM_06625.
- Thiamin [extracellular space] + H+ [extracellular space] <=> H+ [cytosol] + Thiamin [cytosol]. Thiamine transporter, encoded by MAHDIM_03210.
- H2O [cytosol] + ATP [cytosol] + BET [extracellular space] => Phosphate [cytosol] + H+ [cytosol] + ADP [cytosol] + BET [cytosol]. Glycine betaine transport via ABC system (EC 3.A.1.12.-), encoded by MAHDIM_04960 or MAHDIM_04965 or MAHDIM_07900 or MAHDIM_07905.
- H+ [extracellular space] + Uracil [extracellular space] <=> H+ [cytosol] + Uracil [cytosol]. Uracil permease (EC 2.A.40.-.-), encoded by MAHDIM_09040.
- H+ [extracellular space] + Uracil [periplasm] <=> H+ [cytosol] + Uracil [cytosol]. transport of uracil [extraorganism-cytosol](secondary symport), encoded by MAHDIM_09040.
- H+ [extracellular space] + Cytidine [extracellular space] <=> H+ [cytosol] + Cytidine [cytosol]. Transport of cytidine, extracellular, encoded by MAHDIM_07565.
- Cytidine [extracellular space] + Na+ [extracellular space] <=> Cytidine [cytosol] + Na+ [cytosol]. cytidine transport in via sodium symport, encoded by MAHDIM_07565.
- H+ [extracellular space] + Uridine [extracellular space] <=> H+ [cytosol] + Uridine [cytosol]. Uridine permease, encoded by MAHDIM_09220.
- Uridine [extracellular space] + Na+ [extracellular space] <=> Uridine [cytosol] + Na+ [cytosol]. uridine transport in via sodium symport, encoded by MAHDIM_09220.
- H+ [extracellular space] + Uridine [periplasm] <=> H+ [cytosol] + Uridine [cytosol]. transport of uridine [extraorganism-cytosol](secondary symport), encoded by MAHDIM_09220.
- H+ [extracellular space] + XAN [extracellular space] <=> H+ [cytosol] + XAN [cytosol]. Xanthine ion-coupled transport (EC 2.A.40.-.-), encoded by MAHDIM_09755.
- H+ [extracellular space] + XAN [periplasm] <=> H+ [cytosol] + XAN [cytosol]. transport of xanthine [extraorganism-cytosol](secondary symport), encoded by MAHDIM_09755.
- H+ [extracellular space] + Guanosine [extracellular space] <=> H+ [cytosol] + Guanosine [cytosol]. Guanosine ion-coupled transport, encoded by MAHDIM_02310 or MAHDIM_09755.
- H+ [extracellular space] + Guanosine [periplasm] <=> H+ [cytosol] + Guanosine [cytosol]. transport of guanosine [extraorganism-cytosol](secondary symport), encoded by MAHDIM_02310 or MAHDIM_09755.
- L-Malate [extracellular space] + 2 Na+ [extracellular space] <=> L-Malate [cytosol] + 2 Na+ [cytosol]. Na+/malate symporter, encoded by MAHDIM_05680.
- 2 H+ [extracellular space] + L-Malate [extracellular space] <=> 2 H+ [cytosol] + L-Malate [cytosol]. Maltose permease MAL31 (EC 2.A.56.-.-), encoded by MAHDIM_05680.
- H+ [extracellular space] + L-Malate [periplasm] <=> H+ [cytosol] + L-Malate [cytosol]. transport of malate [extraorganism-cytosol](secondary symport) TDT family, encoded by MAHDIM_05680.
- Phosphate [extracellular space] + 2 Na+ [extracellular space] <=> Phosphate [cytosol] + 2 Na+ [cytosol]. phosphate Na+ symporter, encoded by MAHDIM_02310.
- 3 H+ [extracellular space] + Citrate [extracellular space] <=> 3 H+ [cytosol] + Citrate [cytosol]. Transport of citrate, extracellular (EC 2.A.1.6.-), encoded by MAHDIM_05680.
- H+ [extracellular space] + Citrate [periplasm] <=> H+ [cytosol] + Citrate [cytosol]. transport of citrate [extraorganism-cytosol](secondary symport), encoded by MAHDIM_05680.
- Na+ [extracellular space] + L-Alanine [extracellular space] <=> L-Alanine [cytosol] + Na+ [cytosol]. Alanine-Sodium symporter, encoded by MAHDIM_02430 or MAHDIM_07190 or MAHDIM_12460.
- H+ [extracellular space] + L-Alanine [extracellular space] <=> H+ [cytosol] + L-Alanine [cytosol]. L-alanine transport in via proton symport, encoded by MAHDIM_02430 or MAHDIM_07190 or MAHDIM_12460.
- H2O [cytosol] + ATP [cytosol] + BIOT [extracellular space] => Phosphate [cytosol] + H+ [cytosol] + ADP [cytosol] + BIOT [cytosol]. Biotin ABC transporter, encoded by MAHDIM_02015 or MAHDIM_02020.
- Riboflavin [extracellular space] <=> Riboflavin [cytosol]. Riboflavin permease, encoded by MAHDIM_02530 or MAHDIM_07265.
- Phosphoenolpyruvate [cytosol] + D-Glucose [extracellular space] => Pyruvate [cytosol] + D-glucose-6-phosphate [cytosol]. D-glucose transport via PEP:Pyr PTS, encoded by MAHDIM_09630 or MAHDIM_09640.
- H+ [extracellular space] + L-Phenylalanine [extracellular space] <=> H+ [cytosol] + L-Phenylalanine [cytosol]. PHEt6 (EC 2.A.3.1.-), encoded by MAHDIM_02430 or MAHDIM_10370 or MAHDIM_12460.
- H+ [extracellular space] + L-Serine [extracellular space] <=> H+ [cytosol] + L-Serine [cytosol]. SERt2 (EC 2.A.42.-.-), encoded by MAHDIM_02425 or MAHDIM_02430 or MAHDIM_12410.
- Na+ [extracellular space] + L-Serine [extracellular space] <=> L-Serine [cytosol] + Na+ [cytosol]. L-serine via sodium symport (periplasm), encoded by MAHDIM_02425 or MAHDIM_02430 or MAHDIM_12410.
- L-Serine + CDP-1,2-dioctadecanoylglycerol => 2 H+ + CMP + phosphatidylserine dioctadecanoyl in the cytosol. Phosphatidylserine syntase (n-C18:0) (EC 2.7.8.8), no gene assigned.
- 2 H+ + phosphatidylserine dioctadecanoyl => CO2 + phosphatidylethanolamine dioctadecanoyl in the cytosol. Phosphatidylserine decarboxylase (n-C18:0) (EC 4.1.1.65), no gene assigned.
- L-Serine + CDP-1,2-diisoheptadecanoylglycerol => 2 H+ + CMP + Diisoheptadecanoylphosphatidylserine in the cytosol. isoheptadecanoyl-CDPdiacylglycerol-serine O-phosphatidyltransferase (EC 2.7.8.8), no gene assigned.
- 2 H+ + Diisoheptadecanoylphosphatidylserine <=> CO2 + Diisoheptadecanoylphosphatidylethanolamine in the cytosol. isoheptadecanoyl-phosphatidylserine decarboxylase (EC 4.1.1.65), no gene assigned.
- L-Serine + CDP-1,2-dianteisoheptadecanoylglycerol => 2 H+ + CMP + Dianteisoheptadecanoylphosphatidylserine in the cytosol. anteisoheptadecanoyl-CDPdiacylglycerol-serine O-phosphatidyltransferase (EC 2.7.8.8), no gene assigned.
- 2 H+ + Dianteisoheptadecanoylphosphatidylserine <=> CO2 + Dianteisoheptadecanoylphosphatidylethanolamine in the cytosol. anteisoheptadecanoyl-phosphatidylserine decarboxylase (EC 4.1.1.65), no gene assigned.
- Phosphate [extracellular space] + 2 H+ [extracellular space] <=> Phosphate [cytosol] + 2 H+ [cytosol]. Inorganic phosphate transporter (EC 2.A.20.-.-), encoded by MAHDIM_02310.
- H+ [extracellular space] + Inosine [extracellular space] <=> H+ [cytosol] + Inosine [cytosol]. INSt2r, encoded by MAHDIM_02310.
- H+ [extracellular space] + Inosine [periplasm] <=> H+ [cytosol] + Inosine [cytosol]. transport of inosine [extraorganism-cytosol](secondary symport), encoded by MAHDIM_02310.
- H+ [extracellular space] + Adenosine [extracellular space] <=> H+ [cytosol] + Adenosine [cytosol]. ADNt2r, encoded by MAHDIM_02310.
- H+ [extracellular space] + Adenosine [periplasm] <=> H+ [cytosol] + Adenosine [cytosol]. transport of adenosine [extraorganism-cytosol](secondary symport), encoded by MAHDIM_02310.
- NH3 [extracellular space] <=> NH3 [cytosol]. Ammonia transport via diffusion, encoded by MAHDIM_08675.
- Phosphoenolpyruvate [cytosol] + N-Acetyl-D-glucosamine [extracellular space] => Pyruvate [cytosol] + N-Acetyl-D-glucosamine 6-phosphate [cytosol]. N-Acetyl-D-glucosamine transport via PEP:Pyr PTS, encoded by MAHDIM_03820 or MAHDIM_09640.
- H+ [extracellular space] + D-Alanine [extracellular space] <=> H+ [cytosol] + D-Alanine [cytosol]. D-alanine transport via proton symport (EC 2.A.3.1.-), encoded by MAHDIM_02425 or MAHDIM_02430 or MAHDIM_12460.
- Na+ [extracellular space] + D-Alanine [extracellular space] <=> D-Alanine [cytosol] + Na+ [cytosol]. D-Alanine-Sodium symporter, encoded by MAHDIM_02425 or MAHDIM_02430 or MAHDIM_12460.
- 45 ATP + 45 D-Alanine + Prenol-45n teichoic acid => 45 PPi + 90 H+ + 45 AMP + Prenol-45n teichoic acid-alanine substituted in the cytosol. D-alanine-poly(phosphoribitol) ligase (EC 6.1.1.13), no gene assigned.
- 24 ATP + 24 D-Alanine + Stearoyllipoteichoic acid (n=24), linked, unsubstituted => 24 PPi + 48 H+ + 24 AMP + Stearoyllipoteichoic acid (n=24), linked, D-alanine substituted in the cytosol. stearoyl-lipoteichoic acid synthesis (n=24), unlinked, D-alanine substituted, no gene assigned.
- 24 ATP + 24 D-Alanine + Isoheptadecanoyllipoteichoic acid (n=24), linked, unsubstituted => 24 PPi + 48 H+ + 24 AMP + Isoheptadecanoyllipoteichoic acid (n=24), linked, D-alanine substituted in the cytosol. isoheptadecanoyl-lipoteichoic acid synthesis (n=24), unlinked, D-alanine substituted, no gene assigned.
- 24 ATP + 24 D-Alanine + Anteisoheptadecanoyllipoteichoic acid (n=24), linked, unsubstituted => 24 PPi + 48 H+ + 24 AMP + Anteisoheptadecanoyllipoteichoic acid (n=24), linked, D-alanine substituted in the cytosol. anteisoheptadecanoyl-lipoteichoic acid synthesis (n=24), unlinked, D-alanine substituted, no gene assigned.
- Arsenite [cytosol] <=> Arsenite [extracellular space]. arsenite transporter via uniport, encoded by MAHDIM_08180.
- Phosphoenolpyruvate [cytosol] + CELB [extracellular space] => Pyruvate [cytosol] + cellobiose 6-phoshate [cytosol]. cellobiose transport via PEP:Pyr PTS, encoded by MAHDIM_01475 or MAHDIM_02710 or MAHDIM_03340.
- Phosphoenolpyruvate [cytosol] + D-Fructose [extracellular space] => Pyruvate [cytosol] + D-fructose-1-phosphate [cytosol]. D-fructose transport via PEP:Pyr PTS, encoded by MAHDIM_00575 or MAHDIM_00905 or MAHDIM_03945 or MAHDIM_05890 or MAHDIM_09630 or MAHDIM_09640.
- H+ [extracellular space] + GABA [extracellular space] <=> H+ [cytosol] + GABA [cytosol]. Proline-specific permease, encoded by MAHDIM_06360 or MAHDIM_12460.
- H+ [extracellular space] + GABA [periplasm] <=> H+ [cytosol] + GABA [cytosol]. transport of 4-aminobutyrate [extraorganism-cytosol](secondary symport), encoded by MAHDIM_06360 or MAHDIM_12460.
- H+ [extracellular space] + GLCN [extracellular space] <=> H+ [cytosol] + GLCN [cytosol]. D-gluconate transport via proton symport, reversible, encoded by MAHDIM_08180 or MAHDIM_09630 or MAHDIM_12410.
- D-Glucose [extracellular space] + H+ [extracellular space] => H+ [cytosol] + D-Glucose [cytosol]. D-glucose transport in via proton symport, encoded by MAHDIM_08170 or MAHDIM_08180 or MAHDIM_12855.
- H+ [extracellular space] + Glycerol-3-phosphate [extracellular space] <=> H+ [cytosol] + Glycerol-3-phosphate [cytosol]. glycerol-3-phosphate transport in via proton symport, encoded by MAHDIM_03140.
- CTP + Glycerol-3-phosphate <=> PPi + CDPglycerol in the cytosol. CTP:sn-glycerol-3-phosphate cytidylyltransferase (EC 2.7.7.39), no gene assigned.
- 45 CDPglycerol + N-Acetyl-beta-D-mannosaminyl-1,4-N-acetyl-D- glucosaminyldiphosphoundecaprenol <=> 45 H+ + 45 CMP + Prenol-45n teichoic acid in the cytosol. CDP-glycerol:poly(glycerophosphate) glycerophosphotransferase (EC 2.7.8.12), no gene assigned.
- 45 UDP-glucose + Prenol-45n teichoic acid <=> 45 UDP + Prenol-45n teichoic acid-glucose substituted in the cytosol. Poly(glycerol-phosphate) alpha-glucosyltransferase (EC 2.4.1.52), no gene assigned.
- 24 CDPglycerol + Diglucosyl-1,2 distearoylglycerol <=> 24 H+ + 24 CMP + Stearoyllipoteichoic acid (n=24), linked, unsubstituted in the cytosol. stearoyl-lipoteichoic acid synthesis (n=24), linked, unsubstituted (EC 2.7.8.12), no gene assigned.
- 24 UDP-glucose + Stearoyllipoteichoic acid (n=24), linked, unsubstituted <=> 24 UDP + Stearoyllipoteichoic acid (n=24), linked, glucose substituted in the cytosol. stearoyl-lipoteichoic acid synthesis (n=24), linked, glucose substituted (EC 2.4.1.52), no gene assigned.
- 24 UDP-N-acetylglucosamine + Stearoyllipoteichoic acid (n=24), linked, unsubstituted <=> 24 UDP + Stearoyllipoteichoic acid (n=24), linked, N-acetyl-D-glucosamine in the cytosol. stearoyl-lipoteichoic acid synthesis (n=24), linked, N-acetylglucosamine substituted (EC 2.7.8.-), no gene assigned.
- 24 CDPglycerol + Diglucosyl-1,2 diisoheptadecanoylglycerol <=> 24 H+ + 24 CMP + Isoheptadecanoyllipoteichoic acid (n=24), linked, unsubstituted in the cytosol. isoheptadecanoyl-lipoteichoic acid synthesis (n=24), linked, unsubstituted (EC 2.7.8.12), no gene assigned.
- 24 UDP-glucose + Isoheptadecanoyllipoteichoic acid (n=24), linked, unsubstituted <=> 24 UDP + Isoheptadecanoyllipoteichoic acid (n=24), linked, glucose substituted in the cytosol. isoheptadecanoyl-lipoteichoic acid synthesis (n=24), linked, glucose substituted (EC 2.4.1.52), no gene assigned.
- 24 UDP-N-acetylglucosamine + Isoheptadecanoyllipoteichoic acid (n=24), linked, unsubstituted <=> 24 UDP + Isoheptadecanoyllipoteichoic acid (n=24), linked, N-acetyl-D-glucosamine in the cytosol. isoheptadecanoyl-lipoteichoic acid synthesis (n=24), linked, N-acetylglucosamine substituted (EC 2.7.8.-), no gene assigned.
- 24 CDPglycerol + Diglucosyl-1,2 dianteisoheptadecanoylglycerol <=> 24 H+ + 24 CMP + Anteisoheptadecanoyllipoteichoic acid (n=24), linked, unsubstituted in the cytosol. anteisoheptadecanoyl-lipoteichoic acid synthesis (n=24), linked, unsubstituted (EC 2.7.8.12), no gene assigned.
- 24 UDP-glucose + Anteisoheptadecanoyllipoteichoic acid (n=24), linked, unsubstituted <=> 24 UDP + Anteisoheptadecanoyllipoteichoic acid (n=24), linked, glucose substituted in the cytosol. anteisoheptadecanoyl-lipoteichoic acid synthesis (n=24), linked, glucose substituted (EC 2.4.1.52), no gene assigned.
- 24 UDP-N-acetylglucosamine + Anteisoheptadecanoyllipoteichoic acid (n=24), linked, unsubstituted <=> 24 UDP + Anteisoheptadecanoyllipoteichoic acid (n=24), linked, N-acetyl-D-glucosamine in the cytosol. anteisoheptadecanoyl-lipoteichoic acid synthesis (n=24), linked, N-acetylglucosamine substituted (EC 2.7.8.-), no gene assigned.
- Glycerol-3-phosphate + Octadecanoyl-ACP => ACP + 1-octadecanoyl-sn-glycerol 3-phosphate in the cytosol. glycerol-3-phosphate acyltransferase (C18:0) (EC 2.3.1.15), no gene assigned.
- 3 H+ + 2 NADPH + Malonyl-acyl-carrierprotein- + Palmitoyl-ACP <=> H2O + CO2 + 2 NADP + ACP + Octadecanoyl-ACP in the cytosol. fatty-acyl-ACP synthase (n-C18:0ACP), mitochondrial, no gene assigned.
- Glycerol-3-phosphate + fa11coa => CoA + 1-isoheptadecanoyl-sn-glycerol 3-phosphate in the cytosol. isoheptadecanoyl-glycerol-3-phosphate O-acyltransferase (EC 2.3.1.15), no gene assigned.
- Glycerol-3-phosphate + fa12coa => CoA + 1-anteisoheptadecanoyl-sn-glycerol 3-phosphate in the cytosol. anteisoheptadecanoyl-glycerol-3-phosphate O-acyltransferase (EC 2.3.1.15), no gene assigned.
- Glycine [extracellular space] + H+ [extracellular space] <=> H+ [cytosol] + Glycine [cytosol]. glycine transport in/out via proton symport (EC 2.A.3.1.-), encoded by MAHDIM_02430 or MAHDIM_08180 or MAHDIM_12460.
- Glycine [extracellular space] + Na+ [extracellular space] <=> Glycine [cytosol] + Na+ [cytosol]. glycine transport in via sodium symport (periplasm), encoded by MAHDIM_02430 or MAHDIM_08180 or MAHDIM_12460.
- H+ + Glycine + Succinyl-CoA => CO2 + CoA + 5-Aminolevulinate in the cytosol. Succinyl-CoA:glycine C-succinyl-transferase(decarboxylating) (EC 2.3.1.37), no gene assigned.
- 2 5-Aminolevulinate => 2 H2O + H+ + Porphobilinogen in the cytosol. 5-aminolevulinate hydro-lyase (adding 5-aminolevulinate and cyclizing; porphobilinogen-forming) (EC 4.2.1.24), no gene assigned.
- H2O + 4 Porphobilinogen => 4 NH3 + Hydroxymethylbilane in the cytosol. porphobilinogen:(4-[2-carboxyethyl]-3-[carboxymethyl]pyrrol-2-yl)methyltransferase (hydrolysing) (EC 2.5.1.61, 4.3.1.8), no gene assigned.
- Hydroxymethylbilane <=> H2O + UroporphyrinogenIII in the cytosol. Hydroxymethylbilane hydro-lyase(cyclizing) (EC 4.2.1.75), no gene assigned.
- 2 S-Adenosyl-L-methionine + UroporphyrinogenIII <=> H+ + 2 S-Adenosyl-homocysteine + Precorrin 2 in the cytosol. S-Adenosyl-L-methionine:uroporphyrin-III C-methyltransferase (EC 2.1.1.107), no gene assigned.
- NAD + Precorrin 2 => 2 H+ + NADH + Sirohydrochlorin in the cytosol. S-Adenosyl-L-methionine:uroporphyrin-III C-methyltransferase (EC 1.3.1.76), no gene assigned.
- Fe2+ + Sirohydrochlorin <=> 2 H+ + Siroheme in the cytosol. sirohydrochlorin ferrochelatase, no gene assigned.
- 4 H+ + UroporphyrinogenIII => 4 CO2 + CoproporphyrinogenIII in the cytosol. Uroporphyrinogen-III carboxy-lyase (EC 4.1.1.37), no gene assigned.
- 3 O2 + CoproporphyrinogenIII => 3 H2O2 + Coproporphyrin III in the cytosol. coproporphyrinogen III oxidase (coproporphyrin-forming) (EC 1.3.3.15), no gene assigned.
- H+ [extracellular space] + L-Inositol [extracellular space] <=> H+ [cytosol] + L-Inositol [cytosol]. Myo-inositol transporter 1, encoded by MAHDIM_08170 or MAHDIM_08180.
- Na+ [extracellular space] + L-Inositol [extracellular space] <=> L-Inositol [cytosol] + Na+ [cytosol]. Na+/myo-inositol symporter (periplasm), encoded by MAHDIM_08170 or MAHDIM_08180.
- H+ [cytosol] + K+ [extracellular space] <=> H+ [extracellular space] + K+ [cytosol]. potassium irreversible transport via proton symporter (EC 2.A.37.-.-), encoded by MAHDIM_02545 or MAHDIM_03610 or MAHDIM_05725 or MAHDIM_09060 or MAHDIM_11155.
- Phosphoenolpyruvate [cytosol] + D-Mannose [extracellular space] => Pyruvate [cytosol] + D-mannose-6-phosphate [cytosol]. D-mannose transport via PEP:Pyr PTS, encoded by MAHDIM_03945 or MAHDIM_09630.
- H+ [extracellular space] + D-Mannose [extracellular space] <=> H+ [cytosol] + D-Mannose [cytosol]. D-mannose transport in via proton symport, encoded by MAHDIM_08170 or MAHDIM_08180.
- Phosphoenolpyruvate [cytosol] + D-Mannitol [extracellular space] => Pyruvate [cytosol] + D-mannitol-1-phosphate [cytosol]. mannitol transport via PEP:Pyr PTS, encoded by MAHDIM_00575 or MAHDIM_05890.
- 2 H+ [cytosol] + Mn2+ [extracellular space] <=> Mn2+ [cytosol] + 2 H+ [extracellular space]. manganese transport in via proton antiport (EC 2.A.55.-.-), encoded by MAHDIM_00180 or MAHDIM_02185 or MAHDIM_12460.
- H2O [cytosol] + ATP [cytosol] + Na+ [cytosol] => Phosphate [cytosol] + H+ [cytosol] + ADP [cytosol] + Na+ [extracellular space]. Na(+)-transporting ATPase (EC 3.6.3.7, 7.2.2.1, 7.2.2.3), encoded by MAHDIM_03765 or MAHDIM_07740 or MAHDIM_10025 or MAHDIM_10035 or MAHDIM_12725.
- H+ [extracellular space] + Propionate [extracellular space] <=> H+ [cytosol] + Propionate [cytosol]. propionate transp or t in via proton symp or t (EC 2.A.20.-.-), encoded by MAHDIM_03140 or MAHDIM_12410.
- Na+ [extracellular space] + Propionate [extracellular space] <=> Na+ [cytosol] + Propionate [cytosol]. Na+/Propionate symporter (periplasm), encoded by MAHDIM_03140 or MAHDIM_12410.
- H+ [extracellular space] + Riboflavin [extracellular space] => H+ [cytosol] + Riboflavin [cytosol]. riboflavin transport in via proton symport, encoded by MAHDIM_02530 or MAHDIM_07265.
- H+ [extracellular space] + L-Rhamnose [extracellular space] <=> H+ [cytosol] + L-Rhamnose [cytosol]. L-rhamnose transport via proton symport, encoded by MAHDIM_02385.
- Phosphoenolpyruvate [cytosol] + Salicin [extracellular space] => Pyruvate [cytosol] + Salicin-6P [cytosol]. salicin transport via PEP:Pyr PTS, encoded by MAHDIM_03340 or MAHDIM_07935.
- H+ [extracellular space] + Sorbitol [extracellular space] <=> H+ [cytosol] + Sorbitol [cytosol]. D-sorbitol transport in via proton symport, encoded by MAHDIM_08180.
- H+ [extracellular space] + D-Serine [extracellular space] <=> H+ [cytosol] + D-Serine [cytosol]. D-serine transport via proton symport (EC 2.A.3.1.-), encoded by MAHDIM_02425 or MAHDIM_02430 or MAHDIM_12460.
- 2 H+ [extracellular space] + Sulfate [extracellular space] <=> 2 H+ [cytosol] + Sulfate [cytosol]. sulfate transport in via proton symport (EC 2.A.53.-.-), encoded by MAHDIM_05725 or MAHDIM_08065 or MAHDIM_09220.
- 2 Na+ [extracellular space] + Sulfate [extracellular space] <=> Sulfate [cytosol] + 2 Na+ [cytosol]. sulfate transport via sodium symport, encoded by MAHDIM_05725 or MAHDIM_08065 or MAHDIM_09220.
- Phosphoenolpyruvate [cytosol] + Sucrose [extracellular space] => Pyruvate [cytosol] + 6-Phosphosucrose [cytosol]. sucrose transport via PEP:Pyr PTS, encoded by MAHDIM_03945.
- H+ [extracellular space] + L-Tryptophan [extracellular space] <=> H+ [cytosol] + L-Tryptophan [cytosol]. L-tryptophan transport in via proton symport (EC 2.A.3.1.-), encoded by MAHDIM_02430 or MAHDIM_10370 or MAHDIM_12460.
- H+ [extracellular space] + D-Galacturonate [extracellular space] <=> H+ [cytosol] + D-Galacturonate [cytosol]. D-galacturonate transport via proton symport, reversible (EC 2.A.1.14.-), encoded by MAHDIM_08170.
- H+ [extracellular space] + Xanthosine [extracellular space] <=> H+ [cytosol] + Xanthosine [cytosol]. Xanthosine transport via proton symport, encoded by MAHDIM_07565.
- H+ [extracellular space] + Butyrate [extracellular space] <=> H+ [cytosol] + Butyrate [cytosol]. Butyrate transport via proton symport, reversible, encoded by MAHDIM_12410.
- H+ [extracellular space] + Ribitol [extracellular space] <=> H+ [cytosol] + Ribitol [cytosol]. Adonitol transport in via proton symport, encoded by MAHDIM_09640.
- H+ [extracellular space] + L-Fucose [extracellular space] <=> H+ [cytosol] + L-Fucose [cytosol]. L-fucose transport via proton symport, encoded by MAHDIM_02740.
- H2O [cytosol] + ATP [cytosol] + L-Alanine [extracellular space] => Phosphate [cytosol] + H+ [cytosol] + ADP [cytosol] + L-Alanine [cytosol]. L-alanine transport via ABC system (periplasm) (EC 3.6.3.22), encoded by MAHDIM_02385 or MAHDIM_07905 or MAHDIM_10000 or MAHDIM_10190 or MAHDIM_10460.
- H+ [cytosol] + 2 Cl- [extracellular space] <=> H+ [extracellular space] + 2 Cl- [cytosol]. Chloride/proton antiport, encoded by MAHDIM_00935 or MAHDIM_01820 or MAHDIM_02530 or MAHDIM_05725 or MAHDIM_06295 or MAHDIM_08065 or MAHDIM_09220.
- H+ [extracellular space] + Deoxyguanosine [extracellular space] <=> H+ [cytosol] + Deoxyguanosine [cytosol]. deoxyguanosine transport in via proton symport (periplasm), encoded by MAHDIM_07565.
- H+ [extracellular space] + D-Lactate [extracellular space] <=> H+ [cytosol] + D-Lactate [cytosol]. D-lactate transport via proton symport (periplasm), encoded by MAHDIM_05680 or MAHDIM_07110 or MAHDIM_11765.
- H+ [extracellular space] + D-Lactate [periplasm] <=> H+ [cytosol] + D-Lactate [cytosol]. transport of d-lactate [extraorganism-cytosol](secondary symport), encoded by MAHDIM_05680 or MAHDIM_07110 or MAHDIM_11765.
- H+ [extracellular space] + Deoxyuridine [extracellular space] <=> H+ [cytosol] + Deoxyuridine [cytosol]. deoxyuridine transport in via proton symport (periplasm), encoded by MAHDIM_09220.
- H+ [extracellular space] + Deoxyuridine [periplasm] <=> H+ [cytosol] + Deoxyuridine [cytosol]. transport of deoxyuridine [extraorganism-cytosol](secondary symport), encoded by MAHDIM_09220.
- Phosphoenolpyruvate [cytosol] + D-Fructose [extracellular space] => Pyruvate [cytosol] + D-fructose-6-phosphate [cytosol]. Fructose transport via PEP:Pyr PTS (f6p generating) (periplasm), encoded by MAHDIM_00575 or MAHDIM_00905 or MAHDIM_03945 or MAHDIM_05890 or MAHDIM_09630 or MAHDIM_09640.
- H2 [cytosol] <=> H2 [extracellular space]. hydrogen transport via diffusion (extracellular to periplasm), encoded by MAHDIM_02675.
- H2O [cytosol] + ATP [cytosol] + Hg2+ [cytosol] => Phosphate [cytosol] + H+ [cytosol] + ADP [cytosol] + Hg2+ [extracellular space]. Mercury (Hg+2) ABC transporter (periplasm), encoded by MAHDIM_00285.
- H+ [extracellular space] + L-Idonate [extracellular space] <=> H+ [cytosol] + L-Idonate [cytosol]. L-idonate transport via proton symport, reversible (periplasm) (EC 3.6.3.-), encoded by MAHDIM_12410.
- H2O [cytosol] + ATP [cytosol] + K+ [extracellular space] => Phosphate [cytosol] + H+ [cytosol] + ADP [cytosol] + K+ [cytosol]. K(+)-importing ATPase (EC 3.6.3.10, 3.6.3.12, 7.2.2.d), encoded by MAHDIM_06775 or MAHDIM_07740 or MAHDIM_12725.
- H2O [cytosol] + ATP [cytosol] + Maltotetraose [extracellular space] => Phosphate [cytosol] + H+ [cytosol] + ADP [cytosol] + Maltotetraose [cytosol]. maltotetraose transport via ABC system (periplasm) (EC 3.6.3.18, 7.5.2.1), encoded by MAHDIM_02740.
- H2O [cytosol] + ATP [cytosol] + Mg [extracellular space] => Phosphate [cytosol] + H+ [cytosol] + ADP [cytosol] + Mg [cytosol]. Mg2+-importing ATPase (EC 3.6.3.2, 7.2.2.m), encoded by MAHDIM_07175 or MAHDIM_07740.
- TRHL [extracellular space] + H+ [extracellular space] <=> H+ [cytosol] + TRHL [cytosol]. trehalose transport in via proton symporter, encoded by MAHDIM_08170 or MAHDIM_08180.
- H+ [extracellular space] + Sucrose [extracellular space] <=> H+ [cytosol] + Sucrose [cytosol]. sucrose transport in via proton symport, encoded by MAHDIM_08180.
- Maltose [extracellular space] + H+ [extracellular space] <=> H+ [cytosol] + Maltose [cytosol]. maltose transport in via proton symport, encoded by MAHDIM_02740 or MAHDIM_08170 or MAHDIM_08180.
- H+ [extracellular space] + D-Fructose [extracellular space] <=> H+ [cytosol] + D-Fructose [cytosol]. D-fructose transport in via proton symport, encoded by MAHDIM_08170 or MAHDIM_08180.
- H+ [extracellular space] + S-Adenosyl-L-methionine [extracellular space] <=> H+ [cytosol] + S-Adenosyl-L-methionine [cytosol]. S-adenosylmethionine permease SAM3, encoded by MAHDIM_12460.
- S-Adenosyl-L-methionine + Putrescine => CO2 + 5-Methylthioadenosine + Spermidine in the cytosol. Spermidine synthase, no gene assigned.
- Spermidine [cytosol] + H+ [extracellular space] => H+ [cytosol] + Spermidine [extracellular space]. spermidine transport in via proton antiport, encoded by MAHDIM_00935.
- H2O [cytosol] + ATP [cytosol] + Spermidine [extracellular space] => Phosphate [cytosol] + H+ [cytosol] + ADP [cytosol] + Spermidine [cytosol]. spermidine transport via ABC system (EC 3.6.3.31), encoded by MAHDIM_06625.